KBase model GCF_000017405.1: Pyruvate metabolism
Organism: Brucella anthropi ATCC 49188
8 reactions and 13 genes.
The model file names no subsystems; reactions are grouped by the subsystem or pathway that their identifiers have in BiGG, VMH, KEGG or MetaCyc, so a group may be only a fragment of its pathway.

1. (S)-lactaldehyde:NAD+ oxidoreductase, EC 1.2.1.-, 1.2.1.21, 1.2.1.22
   H2O + NAD + L-Lactaldehyde <-> NADH + 2 H+ + L-Lactate  (cytosol)
   Genes: (OANT_RS01470 and OANT_RS07530) or OANT_RS18455 or OANT_RS19535
   KEGG R01446

2. (S)-Lactate:ferricytochrome-c 2-oxidoreductase, EC 1.1.2.3
   2 Cytochrome c3+ + L-Lactate <-> Pyruvate + 2 H+ + 2 Cytochrome c2+  (cytosol)
   Genes: OANT_RS07475
   KEGG R00196

3. ATP:pyruvate,phosphate phosphotransferase, EC 2.7.9.1
   ATP + Phosphate + Pyruvate <-> PPi + AMP + Phosphoenolpyruvate + 2 H+  (cytosol)
   Genes: OANT_RS03535
   KEGG R00206

4. (R)-S-Lactoylglutathione hydrolase, EC 3.1.2.6
   H2O + (R)-S-Lactoylglutathione -> GSH + H+ + D-Lactate  (cytosol)
   Genes: OANT_RS04780 and OANT_RS18245
   KEGG R01736

5. (R)-S-Lactoylglutathione methylglyoxal-lyase (isomerizing), EC 4.4.1.5
   (R)-S-Lactoylglutathione <-> GSH + 2-Oxopropanal  (cytosol)
   Genes: OANT_RS00320 and OANT_RS09995
   KEGG R02530

6. acetyl-CoA:glyoxylate C-acetyltransferase (thioester-hydrolysing, carboxymethyl-forming), EC 2.3.3.9, 4.1.3.2
   H2O + Acetyl-CoA + Glyoxalate -> CoA + H+ + L-Malate  (cytosol)
   Genes: OANT_RS06525
   KEGG R00472

7. (S)-malate:NAD+ oxidoreductase (decarboxylating), EC 1.1.1.38, 1.1.1.39
   NAD + L-Malate -> NADH + CO2 + Pyruvate  (cytosol)
   Genes: OANT_RS10890
   KEGG R00214

8. (S)-Malate:NADP+ oxidoreductase(oxaloacetate-decarboxylating), EC 1.1.1.40
   NADP + L-Malate -> NADPH + CO2 + Pyruvate  (cytosol)
   Genes: OANT_RS00800
   KEGG R00216